2702.166 (emmamglass/bacterialvaginosis_interactions): Drug metabolism - cytochrome P450
Organism: Gardnerella vaginalis
4 reactions and 2 genes.
The model file names no subsystems; reactions are grouped by the subsystem or pathway that their identifiers have in BiGG, VMH, KEGG or MetaCyc, so a group may be only a fragment of its pathway.
Identifiers like abs:AZOBR_p1130155 are KEGG genes, often of other species, which seem to stand in for this genome's matching genes.

- Aldophosphamide + GSH <=> 4-Glutathionyl cyclophosphamide + H2O in the cytosol. 4-Glutathionyl Cyclophosphamide Hydrolase (EC 2.5.1.18), encoded by abs:AZOBR_p1130155.
- 2-Phenyl-1,3-propanediol monocarbamate + NAD <=> 3-Carbamoyl-2-phenylpropionaldehyde + NADH + H+ in the cytosol. 2-phenyl-1,3-propanediol monocarbamate:NAD+ oxidoreductase (EC 1.1.1.1), encoded by gvg:HMPREF0421_20841.
- 4-Hydroxy-5-phenyltetrahydro-1,3-oxazin-2-one + NAD => 5-Phenyl-1,3-oxazinane-2,4-dione + NADH + H+ in the cytosol. 4-hydroxy-5-phenyltetrahydro-1,3-oxazin-2-one:NAD+ oxidoreductase (EC 1.1.1.1), encoded by gvg:HMPREF0421_20841.
- NADH + H+ + Aldophosphamide <=> Alcophosphamide + NAD in the cytosol. alcophosphamide:NAD+ oxidoreductase (EC 1.1.1.1), encoded by gvg:HMPREF0421_20841.